Synthesis and degradation of ketone bodies in Streptococcus pyogenes serotype M2 (strain MGAS10270)
Subsystem of Path2Models BMID000000140927, a genome-scale metabolic model of Streptococcus pyogenes serotype M2 (strain MGAS10270). It holds 3 reactions and 6 genes.
The model assigns no subsystems; reactions are grouped by the KEGG pathway of their KEGG reaction, so a group may be only a fragment of its pathway. Arrows are two-way because the pipeline did not curate directions.

reaction | equation | compartment | EC | gene rule | PMID
acetyl-CoA:acetoacetyl-CoA C-acetyltransferase (thioester-hydrolysing, carboxymethyl-forming) | H(+) + CoA + (3S)-3-hydroxy-3-methylglutaryl-CoA(5-) ⇌ acetoacetyl-CoA(4-) + H2O + acetyl-CoA(4-) | intracellular | 2.3.3.10, 4.1.3.5 | MGAS10270_Spy0745 | -
Acetyl-CoA:acetyl-CoA C-acetyltransferase | CoA + acetoacetyl-CoA(4-) ⇌ 2 acetyl-CoA(4-) | intracellular | 2.3.1.16, 2.3.1.9 | MGAS10270_Spy0121 or MGAS10270_Spy0433 or MGAS10270_Spy1461 | -
(R)-3-Hydroxybutanoate:NAD+ oxidoreductase | (R)-3-hydroxybutanoate + NAD(+) ⇌ H(+) + NADH(2-) + acetoacetate | intracellular | 1.1.1.30 | MGAS10270_Spy1464 or MetaCyc_GHYF_1531_MONOMER | -